One subsystem of iMM904_peroxisome_gpd1-updated_fbc2 (silicolife/yeastchassis), a genome-scale metabolic model of Saccharomyces cerevisiae S288C: 28 reactions and 21 genes.

1. 4 amino 4 deoxychorismate synthase, EC 2.6.1.85
   chorismate + L Glutamine => 4 amino 4 deoxychorismate + L Glutamate  (cytosol)
   Genes: ABZ1

2. 4 aminobenzoate synthase, EC 4.1.3.38
   4 amino 4 deoxychorismate => 4 Aminobenzoate + H + Pyruvate  (cytosol)
   Genes: ABZ2

3. dihydrofolate synthase, EC 6.3.2.12
   ATP + Dihydropteroate + L Glutamate => ADP + 7 8 Dihydrofolate + H + Phosphate  (cytosol)

4. dihydrofolate reductase irreversible, EC 1.5.1.3
   7 8 Dihydrofolate + H + Nicotinamide adenine dinucleotide phosphate reduced => Nicotinamide adenine dinucleotide phosphate + 5 6 7 8 Tetrahydrofolate  (cytosol)
   Genes: DFR1

5. formate tetrahydrofolate ligase, EC 6.3.4.3
   ATP + Formate + 5 6 7 8 Tetrahydrofolate => 10 Formyltetrahydrofolate + ADP + Phosphate  (cytosol)
   Genes: ADE3

6. methenyltetrahydrofolate cyclohydrolase, EC 3.5.4.9
   H2O + 5 10 Methenyltetrahydrofolate <=> 10 Formyltetrahydrofolate + H  (cytosol)
   Genes: ADE3

7. TetrahydrofolateL glutamate gamma ligase ADP forming, EC 6.3.2.17
   ATP + L Glutamate + 5 6 7 8 Tetrahydrofolate <=> ADP + H + Phosphate + Tetrahydrofolyl Glu 2  (cytosol)
   Genes: RMA1 or FOL3 or MET7

8. aspartate oxidase, EC 1.4.3.16
   L Aspartate [cytosol] + Flavin adenine dinucleotide oxidized [mitochondria] => H [cytosol] + Iminoaspartate [cytosol] + Flavin adenine dinucleotide reduced [mitochondria]

9. quinolinate synthase, EC 2.5.1.72
   Dihydroxyacetone phosphate + Iminoaspartate => 2 H2O + Phosphate + Quinolinate  (cytosol)

10. dihydrofolate reductase mitochondrial, EC 1.5.1.3
   7 8 Dihydrofolate + H + Nicotinamide adenine dinucleotide phosphate reduced => Nicotinamide adenine dinucleotide phosphate + 5 6 7 8 Tetrahydrofolate  (mitochondria)
   Genes: DFR1

11. formate tetrahydrofolate ligase mitochondrial irreversible, EC 6.3.4.3
   ATP + Formate + 5 6 7 8 Tetrahydrofolate => 10 Formyltetrahydrofolate + ADP + Phosphate  (mitochondria)
   Genes: MIS1

12. methenyltetrahydrifikate cyclohydrolase mitochondrial, EC 3.5.4.9
   H2O + 5 10 Methenyltetrahydrofolate <=> 10 Formyltetrahydrofolate + H  (mitochondria)
   Genes: MIS1

13. dihydroneopterin aldolase, EC 4.1.2.25
   Dihydroneopterin => 2 Amino 4 hydroxy 6 hydroxymethyl 7 8 dihydropteridine + Glycolaldehyde + H  (mitochondria)
   Genes: FOL1

14. dihydropteroate synthase mitochondrial, EC 2.5.1.15
   2 Amino 4 hydroxy 6 hydroxymethyl 7 8 dihydropteridine + 4 Aminobenzoate => Dihydropteroate + H2O  (mitochondria)
   Genes: FOL1

15. 2 amino 4 hydroxy 6 hydroxymethyldihydropteridine diphosphokinase mitochondrial, EC 2.7.6.3
   2 Amino 4 hydroxy 6 hydroxymethyl 7 8 dihydropteridine + ATP => 2 Amino 4 hydroxy 6 hydroxymethyl 7 8 dihydropteridine diphosphate + AMP + H  (mitochondria)
   Genes: FOL1

16. dihydropteroate synthase mitochondrial, EC 2.5.1.15
   2 Amino 4 hydroxy 6 hydroxymethyl 7 8 dihydropteridine diphosphate + 4 Aminobenzoate => Dihydropteroate + Diphosphate  (mitochondria)
   Genes: FOL1

17. 5 formethyltetrahydrofolate cyclo ligase, EC 6.3.3.2
   5 Formyltetrahydrofolate + ATP => ADP + 5 10 Methenyltetrahydrofolate + Phosphate  (cytosol)
   Genes: FAU1

18. methylenetetrahydrofolate dehydrogenase NADP, EC 1.5.1.5
   5 10 Methylenetetrahydrofolate + Nicotinamide adenine dinucleotide phosphate <=> 5 10 Methenyltetrahydrofolate + Nicotinamide adenine dinucleotide phosphate reduced  (cytosol)
   Genes: ADE3

19. 5 Formyltetrahydrofolate10 Formyltetrahydrofolate isomerase
   5 Formyltetrahydrofolate + ATP + H2O => 10 Formyltetrahydrofolate + ADP + H + Phosphate  (cytosol)

20. GTP cyclohydrolase I, EC 3.5.4.16
   GTP + H2O => 2 Amino 4 hydroxy 6 erythro 1 2 3 trihydroxypropyl dihydropteridine triphosphate + Formate + H  (cytosol)
   Genes: FOL2

21. alkaline phosphatase Dihydroneopterin, EC 3.1.3.1
   2 Amino 4 hydroxy 6 erythro 1 2 3 trihydroxypropyl dihydropteridine triphosphate + 3 H2O => Dihydroneopterin + 2 H + 3 Phosphate  (cytosol)
   Genes: PHO8

22. Dihydroneopterin triphosphate pyrophosphatase, EC 3.6.1.67
   2 Amino 4 hydroxy 6 erythro 1 2 3 trihydroxypropyl dihydropteridine triphosphate + H2O => Dihydroneopterin monophosphate + H + Diphosphate  (cytosol)

23. Dihydroneopterin monophosphate dephosphorylase, EC 3.6.1, 3.6.1.-
   Dihydroneopterin monophosphate + H2O => Dihydroneopterin + Phosphate  (cytosol)
   Genes: GET3

24. methylenetetrahydrofolate dehydrogenase NAD, EC 1.5.1.5
   5 10 Methylenetetrahydrofolate + Nicotinamide adenine dinucleotide => 5 10 Methenyltetrahydrofolate + Nicotinamide adenine dinucleotide reduced  (cytosol)
   Genes: MTD1

25. methylenetetrahydrofolate dehydrogenase NADP mitochondrial, EC 1.5.1.5
   5 10 Methylenetetrahydrofolate + Nicotinamide adenine dinucleotide phosphate <=> 5 10 Methenyltetrahydrofolate + Nicotinamide adenine dinucleotide phosphate reduced  (mitochondria)
   Genes: MIS1

26. tetrahydrofolate aminomethyltransferase mitochondrial, EC 2.1.2.10
   H2O + 5 10 Methenyltetrahydrofolate => 5 Formyltetrahydrofolate + H  (mitochondria)
   Genes: GCV3 and PDB1 and GCV1 and PDA1 and GCV2

27. 5 formethyltetrahydrofolate cyclo ligase mitochondrial, EC 6.3.3.2
   5 Formyltetrahydrofolate + ATP => ADP + 5 10 Methenyltetrahydrofolate + Phosphate  (mitochondria)

28. 5 10 methylenetetrahydrofolatereductase NADPH, EC 1.5.1.20
   2 H + 5 10 Methylenetetrahydrofolate + Nicotinamide adenine dinucleotide phosphate reduced => 5 Methyltetrahydrofolate + Nicotinamide adenine dinucleotide phosphate  (cytosol)
   Genes: MET13 or MET12

Genes: ABZ2, ABZ1, PHO8, DFR1, FOL1, GET3, FAU1, ADE3, MIS1, FOL2, MTD1, MET13, MET12, GCV3, PDB1, GCV1, PDA1, GCV2, RMA1, FOL3, MET7

Subsystem: Folate Metabolism